Pathway: Glycolysis / Gluconeogenesis - Xylella fastidiosa Temecula1
KEGG pathway xft00010
Organism: Xylella fastidiosa Temecula1 (Prokaryotes > Bacteria > other Gammaproteobacteria > Xylella)
Derived from the reference map by orthology, which does not show that the pathway is active here.
Class: Metabolism > Carbohydrate metabolism

Glycolysis is the process of converting glucose into pyruvate and generating small amounts of ATP (energy) and NADH (reducing power). It is a central pathway that produces important precursor metabolites: six-carbon compounds of glucose-6P and fructose-6P and three-carbon compounds of glycerone-P, glyceraldehyde-3P, glycerate-3P, phosphoenolpyruvate, and pyruvate. Acetyl-CoA, another important precursor metabolite, is produced by oxidative decarboxylation of pyruvate. When the enzyme genes of this pathway are examined in completely sequenced genomes, the reaction steps of three-carbon compounds from glycerone-P to pyruvate form a conserved core module, which is found in almost all organisms and which sometimes contains operon structures in bacterial genomes. Gluconeogenesis is a synthesis pathway of glucose from noncarbohydrate precursors. It is essentially a reversal of glycolysis with minor variations of alternative paths.

## Glycolysis (Embden-Meyerhof pathway), glucose => pyruvate (module M00001, complete in this genome)
Step 1: alpha-D-Glucose => alpha-D-Glucose 6-phosphate. ATP + alpha-D-Glucose <=> ADP + alpha-D-Glucose 6-phosphate (R01786, EC 2.7.1.2). Catalysed by glucokinase: glk (PD_0345), glk (PD_0680).
Step 2: alpha-D-Glucose 6-phosphate <=> D-Fructose 6-phosphate (R13199, EC 5.3.1.9). Catalysed by glucose-6-phosphate isomerase: pgi (PD_0190).
Step 3: D-Fructose 6-phosphate => D-Fructose 1,6-bisphosphate. ATP + D-Fructose 6-phosphate <=> ADP + D-Fructose 1,6-bisphosphate (R00756, EC 2.7.1.11). Catalysed by ATP-dependent phosphofructokinase / diphosphate-dependent phosphofructokinase: pfkA (PD_0221).
Step 4: D-Fructose 1,6-bisphosphate <=> Glycerone phosphate + D-Glyceraldehyde 3-phosphate (R01068, EC 4.1.2.13). Catalysed by fructose-bisphosphate aldolase, class I: fbaB (PD_1845).
Step 5: Glycerone phosphate <=> D-Glyceraldehyde 3-phosphate. D-Glyceraldehyde 3-phosphate <=> Glycerone phosphate (R01015, EC 5.3.1.1). Catalysed by triosephosphate isomerase (TIM): tpiA (PD_0245).
Step 6: D-Glyceraldehyde 3-phosphate <=> 3-Phospho-D-glyceroyl phosphate. D-Glyceraldehyde 3-phosphate + Orthophosphate + NAD+ <=> 3-Phospho-D-glyceroyl phosphate + NADH + H+ (R01061, EC 1.2.1.12). Catalysed by glyceraldehyde 3-phosphate dehydrogenase (phosphorylating): gapA (PD_1626).
Step 7: 3-Phospho-D-glyceroyl phosphate <=> 3-Phospho-D-glycerate. ATP + 3-Phospho-D-glycerate <=> ADP + 3-Phospho-D-glyceroyl phosphate (R01512, EC 2.7.2.3). Catalysed by phosphoglycerate kinase: pgk (PD_1847).
Step 8: 3-Phospho-D-glycerate <=> 2-Phospho-D-glycerate. 2-Phospho-D-glycerate <=> 3-Phospho-D-glycerate (R01518, EC 5.4.2.11). Catalysed by 2,3-bisphosphoglycerate-dependent phosphoglycerate mutase: gpmA (PD_0898).
Step 9: 2-Phospho-D-glycerate <=> Phosphoenolpyruvate. 2-Phospho-D-glycerate <=> Phosphoenolpyruvate + H2O (R00658, EC 4.2.1.11). Catalysed by enolase 1/2/3: eno (PD_0543).
Step 10: Phosphoenolpyruvate => Pyruvate. ATP + Pyruvate <=> ADP + Phosphoenolpyruvate (R00200, EC 2.7.1.40). Catalysed by pyruvate kinase: pykA (PD_1846).

## Pyruvate oxidation, pyruvate => acetyl-CoA (module M00307, complete in this genome)
Step 1: Pyruvate + Thiamin diphosphate => 2-(alpha-Hydroxyethyl)thiamine diphosphate. Pyruvate + Thiamin diphosphate <=> 2-(alpha-Hydroxyethyl)thiamine diphosphate + CO2 (R00014, EC 1.2.4.1). Catalysed by pyruvate dehydrogenase E1 component: aceE (PD_1505).
Step 2: 2-(alpha-Hydroxyethyl)thiamine diphosphate + Enzyme N6-(lipoyl)lysine <=> [Dihydrolipoyllysine-residue acetyltransferase] S-acetyldihydrolipoyllysine + Thiamin diphosphate (R03270, EC 1.2.4.1). Catalysed by pyruvate dehydrogenase E1 component: aceE.
Step 3: [Dihydrolipoyllysine-residue acetyltransferase] S-acetyldihydrolipoyllysine <=> Acetyl-CoA + Enzyme N6-(dihydrolipoyl)lysine. Acetyl-CoA + Enzyme N6-(dihydrolipoyl)lysine <=> CoA + [Dihydrolipoyllysine-residue acetyltransferase] S-acetyldihydrolipoyllysine (R02569, EC 2.3.1.12). Catalysed by pyruvate dehydrogenase E2 component (dihydrolipoyllysine-residue acetyltransferase): pdhB (PD_1809).
Alternative to steps 1-3: Pyruvate => Acetyl-CoA. Pyruvate + CoA + NAD+ <=> Acetyl-CoA + CO2 + NADH + H+ (R00209, EC 1.2.1.104). Catalysed by pyruvate dehydrogenase E1 component: aceE; dihydrolipoyl dehydrogenase: lpd (PD_0758), lpdA (PD_1810); pyruvate dehydrogenase E2 component (dihydrolipoyllysine-residue acetyltransferase): pdhB.
Step 4: Enzyme N6-(dihydrolipoyl)lysine <=> Enzyme N6-(lipoyl)lysine. Enzyme N6-(dihydrolipoyl)lysine + NAD+ <=> Enzyme N6-(lipoyl)lysine + NADH + H+ (R07618, EC 1.8.1.4). Catalysed by dihydrolipoyl dehydrogenase: lpd, lpdA.

## Further reactions
beta-D-Glucose => beta-D-Glucose 6-phosphate. ATP + beta-D-Glucose <=> ADP + beta-D-Glucose 6-phosphate (R01600, EC 2.7.1.2). Catalysed by glucokinase: glk.
alpha-D-Glucose 6-phosphate <=> beta-D-Glucose 6-phosphate (R02739, EC 5.1.3.15, 5.3.1.9). Catalysed by glucose-6-phosphate 1-epimerase: PD_1306; glucose-6-phosphate isomerase: pgi.
alpha-D-Glucose 6-phosphate <=> beta-D-Fructose 6-phosphate (R02740, EC 5.3.1.9). Catalysed by glucose-6-phosphate isomerase: pgi.
D-Fructose 6-phosphate <=> D-Fructose 1,6-bisphosphate. Diphosphate + D-Fructose 6-phosphate <=> Orthophosphate + D-Fructose 1,6-bisphosphate (R00764, EC 2.7.1.90). Catalysed by ATP-dependent phosphofructokinase / diphosphate-dependent phosphofructokinase: pfkA.
Pyruvate <=> Phosphoenolpyruvate. ATP + Pyruvate + H2O <=> AMP + Phosphoenolpyruvate + Orthophosphate (R00199, EC 2.7.9.2). Catalysed by pyruvate, water dikinase: ppsA (PD_0524).
Acetate => Acetyl-CoA. ATP + Acetate + CoA <=> AMP + Diphosphate + Acetyl-CoA (R00235, EC 6.2.1.1). Catalysed by acetyl-CoA synthetase: acs (PD_1296).
Ethanol <=> Acetaldehyde. Ethanol + NADP+ <=> Acetaldehyde + NADPH + H+ (R00746, EC 1.1.1.2). Catalysed by alcohol dehydrogenase (NADP+): adhP (PD_0423), yahK (PD_1406).
D-Glucose 1-phosphate <=> alpha-D-Glucose 6-phosphate (R00959, EC 5.4.2.2). Catalysed by phosphomannomutase / phosphoglucomutase: algC (PD_0120), xanA (PD_0213).

## Modules complete in this genome
Glycolysis, core module involving three-carbon compounds (M00002)
Glycolysis (Embden-Meyerhof pathway), glucose => pyruvate (M00001)
Pyruvate oxidation, pyruvate => acetyl-CoA (M00307)
